even iso-branched-chain fatty acid biosynthesis in an organism or community that the file does not name
Subsystem of C_beijerinckii_791 (DriesClose/Validation-PaRMMoSaHN), a genome-scale metabolic model of an organism or community that the file does not name. It holds 71 reactions and 14 genes.

1. L-Leucine:2-oxoglutarate aminotransferase (rxn00806_c0), EC 2.6.1.42
   2-Oxoglutarate + L-Leucine <=> L-Glutamate + 4MOP  (cytosol)
   Genes: HFBJIN_05660

2. L-Valine:2-oxoglutarate aminotransferase (rxn00903_c0), EC 2.6.1.42
   2-Oxoglutarate + L-Valine <=> L-Glutamate + 3-Methyl-2-oxobutanoate  (cytosol)
   Genes: HFBJIN_05660

3. L-Isoleucine:2-oxoglutarate aminotransferase (rxn01575_c0), EC 2.6.1.42
   2-Oxoglutarate + L-Isoleucine <=> L-Glutamate + 3MOP  (cytosol)
   Genes: HFBJIN_05660

4. (S)-3-methyl-2-oxopentanoate:NAD+ 2-oxidoreductase (CoA-methylbutanoylating) (rxn02269_c0), EC 1.2.1.25
   NAD + CoA + 3MOP => CO2 + NADH + 2-Methylbutyryl-CoA  (cytosol)

5. 3-methyl-2-oxobutanoate:NAD+ oxidoreductase (CoA-mehtylpropanoylating) (rxn00899_c0), EC 1.2.1.25
   NAD + CoA + 3-Methyl-2-oxobutanoate => CO2 + NADH + Isobutyryl-CoA  (cytosol)

6. 4-methyl-2-oxopentanoate:NAD+ oxidoreductase (CoA-mehtylpropanoylating) (rxn01207_c0), EC 1.2.1.25
   NAD + CoA + 4MOP => CO2 + NADH + Isovaleryl-CoA  (cytosol)

7. Dodecanoyl-[acyl-carrier protein]:malonyl-CoA C-acyltransferase(decarboxylating, oxoacyl- and enoyl-reducing) (rxn05324_c0), EC 1.3.1.9
   H+ + NADH + (2E)-Dodecenoyl-[acp] => NAD + Dodecanoyl-ACP  (cytosol)
   Genes: HFBJIN_10850 or HFBJIN_10905

8. dodecanoyl-[acyl-carrier-protein]:malonyl-[acyl-carrier-protein] C-acyltransferase (decarboxylating) (rxn05345_c0), EC 2.3.1.179, 2.3.1.41
   H+ + Dodecanoyl-ACP + Malonyl-acyl-carrierprotein- => CO2 + 3-oxotetradecanoyl-acp + ACP  (cytosol)
   Genes: HFBJIN_05810 or HFBJIN_05830 or HFBJIN_10905 or HFBJIN_20365

9. (3R)-3-Hydroxytetradecanoyl-[acyl-carrier-protein]:NADP+ oxidoreductase (rxn05342_c0), EC 2.3.1.86
   NADP + HMA <=> H+ + NADPH + 3-oxotetradecanoyl-acp  (cytosol)
   Genes: HFBJIN_10905 or HFBJIN_12485 or HFBJIN_17465 or HFBJIN_19930

10. Dodecanoyl-[acyl-carrier-protein] hydrolase (rxn06556_c0), EC 3.1.2.21
   H2O + Dodecanoyl-ACP => H+ + ACP + ddca  (cytosol)
   Genes: HFBJIN_03300 or HFBJIN_07820 or HFBJIN_24465

11. (3R)-3-Hydroxybutanoyl-[acyl-carrier-protein] hydro-lyase (rxn05329_c0), EC 4.2.1.59, 4.2.1.58, 4.2.1.60, 4.2.1.61
   (R)-3-Hydroxybutanoyl-[acyl-carrier protein] => H2O + But-2-enoyl-[acyl-carrier protein]  (cytosol)
   Genes: HFBJIN_05840

12. Butyryl-[acyl-carrier protein]:malonyl-CoA C-acyltransferase(decarboxylating, oxoacyl- and enoyl-reducing) (rxn05322_c0), EC 1.3.1.9
   H+ + NADH + But-2-enoyl-[acyl-carrier protein] => NAD + Butyryl-ACP  (cytosol)
   Genes: HFBJIN_10850 or HFBJIN_10905

13. butyryl-[acyl-carrier protein]:malonyl-[acyl-carrier-protein] C-acyltransferase (decarboxylating) (rxn05346_c0), EC 2.3.1.179, 2.3.1.41
   H+ + Butyryl-ACP + Malonyl-acyl-carrierprotein- => CO2 + 3-Oxohexanoyl-[acp] + ACP  (cytosol)
   Genes: HFBJIN_05810 or HFBJIN_05830 or HFBJIN_10905 or HFBJIN_20365

14. (3R)-3-Hydroxyhexanoyl-[acyl-carrier-protein]:NADP+ oxidoreductase (rxn05337_c0), EC 2.3.1.86
   NADP + D-3-Hydroxyhexanoyl-[acp] <=> H+ + NADPH + 3-Oxohexanoyl-[acp]  (cytosol)
   Genes: HFBJIN_10905 or HFBJIN_12485 or HFBJIN_17465 or HFBJIN_19930

15. Butyryl-[acyl-carrier protein]:malonyl-CoA C-acyltransferase(decarboxylating, oxoacyl- and enoyl-reducing and thioester-hydrolysing) (rxn05353_c0), EC 1.3.1.104, 1.3.1.10
   H+ + NADPH + But-2-enoyl-[acyl-carrier protein] => NADP + Butyryl-ACP  (cytosol)
   Genes: HFBJIN_05825 or HFBJIN_19930

16. 3-hydroxyacyl-[acyl-carrier-protein] dehydratase (n-C4:0) (rxn07981_c0), EC 4.2.1.59, 4.2.1.58, 4.2.1.60, 4.2.1.61
   (R)-3-Hydroxyacyl-[acyl-carrier protein] <=> H2O + But-2-enoyl-[acyl-carrier protein]  (cytosol)
   Genes: HFBJIN_05840

17. (3R)-3-Hydroxybutanoyl-[acyl-carrier-protein] hydro-lyase (rxn05330_c0), EC 2.3.1.86
   D-3-Hydroxyhexanoyl-[acp] <=> H2O + (2E)-Hexenoyl-[acp]  (cytosol)
   Genes: HFBJIN_05840 or HFBJIN_10905

18. Hexanoyl-[acyl-carrier protein]:malonyl-CoA C-acyltransferase(decarboxylating, oxoacyl- and enoyl-reducing) (rxn05326_c0), EC 1.3.1.9
   H+ + NADH + (2E)-Hexenoyl-[acp] => NAD + Hexanoyl-ACP  (cytosol)
   Genes: HFBJIN_10850 or HFBJIN_10905

19. hexanoyl-[acyl-carrier protein]:malonyl-[acyl-carrier-protein] C-acyltransferase (decarboxylating) (rxn05350_c0), EC 2.3.1.179, 2.3.1.41
   H+ + Hexanoyl-ACP + Malonyl-acyl-carrierprotein- => CO2 + 3-oxooctanoyl-acp + ACP  (cytosol)
   Genes: HFBJIN_05810 or HFBJIN_05830 or HFBJIN_10905 or HFBJIN_20365

20. (3R)-3-Hydroxyoctanoyl-[acyl-carrier-protein]:NADP+ oxidoreductase (rxn05341_c0), EC 2.3.1.86
   NADP + (R)-3-Hydroxyoctanoyl-[acyl-carrier protein] <=> H+ + NADPH + 3-oxooctanoyl-acp  (cytosol)
   Genes: HFBJIN_10905 or HFBJIN_12485 or HFBJIN_17465 or HFBJIN_19930

21. Hexanoyl-[acyl-carrier protein]:oxoacyl- and enoyl-reducing and thioester-hydrolysing) (rxn05357_c0), EC 2.3.1.86, 2.3.1.85
   H+ + NADPH + (2E)-Hexenoyl-[acp] => NADP + Hexanoyl-ACP  (cytosol)
   Genes: HFBJIN_05825 or HFBJIN_10905 or HFBJIN_19930

22. (3R)-3-Hydroxypalmitoyl-[acyl-carrier-protein] hydro-lyase (rxn05332_c0), EC 2.3.1.86
   R-3-hydroxypalmitoyl-acyl-carrierprotein- <=> H2O + (2E)-Hexadecenoyl-[acp]  (cytosol)
   Genes: HFBJIN_05840 or HFBJIN_10905

23. Hexadecanoyl-[acyl-carrier protein]:malonyl-CoA C-acyltransferase(decarboxylating, oxoacyl- and enoyl-reducing) (rxn05328_c0), EC 1.3.1.9
   H+ + NADH + (2E)-Hexadecenoyl-[acp] => NAD + hexadecanoyl-acp  (cytosol)
   Genes: HFBJIN_10850 or HFBJIN_10905

24. Hexadecanoyl-[acyl-carrier protein:malonyl-CoA C-acyltransferase(decarboxylating, oxoacyl- and enoyl-reducing and thioester-hydrolysing) (rxn05354_c0), EC 2.3.1.86, 2.3.1.85
   H+ + NADPH + (2E)-Hexadecenoyl-[acp] => NADP + hexadecanoyl-acp  (cytosol)
   Genes: HFBJIN_05825 or HFBJIN_10905 or HFBJIN_19930

25. trans hexadecenoyl-[acp] reductase (rxn08392_c0), EC 1.3.1.9
   H+ + NADH + (2E)-Hexadecenoyl-[acp] => NAD + Palmitoyl-ACP  (cytosol)
   Genes: HFBJIN_10850

26. trans hexadecenoyl-[acp] reductase (NADPH, B-specific) (rxn08393_c0), EC 1.3.1.10, 1.3.1.104, 1.3.1.39
   H+ + NADPH + (2E)-Hexadecenoyl-[acp] <=> NADP + Palmitoyl-ACP  (cytosol)
   Genes: HFBJIN_05825 or HFBJIN_19930

27. (3R)-3-Hydroxybutanoyl-[acyl-carrier-protein] hydro-lyase (rxn05334_c0), EC 2.3.1.86
   (R)-3-Hydroxyoctanoyl-[acyl-carrier protein] => H2O + (2E)-Octenoyl-[acp]  (cytosol)
   Genes: HFBJIN_05840 or HFBJIN_10905

28. Octanoyl-[acyl-carrier protein]:malonyl-CoA C-acyltransferase(decarboxylating, oxoacyl- and enoyl-reducing) (rxn05325_c0), EC 1.3.1.9
   H+ + NADH + (2E)-Octenoyl-[acp] => NAD + Octanoyl-ACP  (cytosol)
   Genes: HFBJIN_10850 or HFBJIN_10905

29. Octanoyl-[acyl-carrier protein]:malonyl-[acyl-carrier-protein] C-acyltransferase (decarboxylating) (rxn05343_c0), EC 2.3.1.179, 2.3.1.41
   H+ + Octanoyl-ACP + Malonyl-acyl-carrierprotein- => CO2 + 3-oxodecanoyl-acp + ACP  (cytosol)
   Genes: HFBJIN_05810 or HFBJIN_05830 or HFBJIN_10905 or HFBJIN_20365

30. (3R)-3-Hydroxydecanoyl-[acyl-carrier-protein]:NADP+ oxidoreductase (rxn05338_c0), EC 2.3.1.86
   H+ + NADPH + 3-oxodecanoyl-acp => NADP + (R)-3-Hydroxydecanoyl-[acyl-carrier protein]  (cytosol)
   Genes: HFBJIN_10905 or HFBJIN_12485 or HFBJIN_17465 or HFBJIN_19930

31. (3R)-3-Hydroxybutanoyl-[acyl-carrier-protein] hydro-lyase (rxn05333_c0), EC 2.3.1.86
   (R)-3-Hydroxydecanoyl-[acyl-carrier protein] <=> H2O + (2E)-Decenoyl-[acp]  (cytosol)
   Genes: HFBJIN_05840 or HFBJIN_10905

32. Decanoyl-[acyl-carrier protein]:malonyl-CoA C-acyltransferase(decarboxylating, oxoacyl- and enoyl-reducing) (rxn05327_c0), EC 1.3.1.9
   H+ + NADH + (2E)-Decenoyl-[acp] => NAD + Decanoyl-ACP  (cytosol)
   Genes: HFBJIN_10850 or HFBJIN_10905

33. Decanoyl-[acyl-carrier protein]:malonyl-[acyl-carrier-protein] C-acyltransferase (decarboxylating) (rxn05348_c0), EC 2.3.1.179, 2.3.1.41
   H+ + Decanoyl-ACP + Malonyl-acyl-carrierprotein- => CO2 + 3-oxododecanoyl-acp + ACP  (cytosol)
   Genes: HFBJIN_05810 or HFBJIN_05830 or HFBJIN_10905 or HFBJIN_20365

34. (3R)-3-Hydroxydodecanoyl-[acyl-carrier-protein]:NADP+ oxidoreductase (rxn05340_c0), EC 2.3.1.86
   NADP + D-3-Hydroxydodecanoyl-[acp] <=> H+ + NADPH + 3-oxododecanoyl-acp  (cytosol)
   Genes: HFBJIN_10905 or HFBJIN_12485 or HFBJIN_17465 or HFBJIN_19930

35. fatty-acyl-ACP hydrolase (rxn08433_c0), EC 3.1.2.14
   H2O + Decanoyl-ACP => H+ + ACP + Decanoate  (cytosol)

36. Decanoyl-[acyl-carrier protein]:malonyl-CoA C-acyltransferase(decarboxylating, oxoacyl- and enoyl-reducing and thioester-hydrolysing) (rxn05356_c0), EC 2.3.1.86, 2.3.1.85
   H+ + NADPH + (2E)-Decenoyl-[acp] => NADP + Decanoyl-ACP  (cytosol)
   Genes: HFBJIN_05825 or HFBJIN_10905 or HFBJIN_19930

37. fatty-acyl-ACP hydrolase (rxn08438_c0), EC 3.1.2.14
   H2O + Octanoyl-ACP => H+ + ACP + octanoate  (cytosol)

38. Octanoyl-[acyl-carrier protein]:malonyl-CoA C-acyltransferase(decarboxylating, oxoacyl- and enoyl-reducing and thioester-hydrolysing) (rxn05352_c0), EC 2.3.1.86, 2.3.1.85
   H+ + NADPH + (2E)-Octenoyl-[acp] => NADP + Octanoyl-ACP  (cytosol)
   Genes: HFBJIN_05825 or HFBJIN_10905 or HFBJIN_19930

39. (3R)-3-Hydroxypalmitoyl-[acyl-carrier-protein] hydro-lyase (rxn05335_c0), EC 2.3.1.86
   HMA <=> H2O + (2E)-Tetradecenoyl-[acp]  (cytosol)
   Genes: HFBJIN_05840 or HFBJIN_10905

40. Tetradecanoyl-[acyl-carrier protein]:malonyl-CoA C-acyltransferase(decarboxylating, oxoacyl- and enoyl-reducing) (rxn05323_c0), EC 1.3.1.9
   H+ + NADH + (2E)-Tetradecenoyl-[acp] => NAD + Myristoyl-ACP  (cytosol)
   Genes: HFBJIN_10850 or HFBJIN_10905

41. Tetradecanoyl-[acyl-carrier protein]:malonyl-[acyl-carrier-protein] C-acyltransferase (decarboxylating) (rxn05344_c0), EC 2.3.1.179, 2.3.1.41
   H+ + Myristoyl-ACP + Malonyl-acyl-carrierprotein- => CO2 + 3-oxohexadecanoyl-acp + ACP  (cytosol)
   Genes: HFBJIN_05810 or HFBJIN_05830 or HFBJIN_10905 or HFBJIN_20365

42. (3R)-3-Hydroxypalmitoyl-[acyl-carrier-protein]:NADP+ oxidoreductase (rxn05336_c0), EC 2.3.1.86
   NADP + R-3-hydroxypalmitoyl-acyl-carrierprotein- <=> H+ + NADPH + 3-oxohexadecanoyl-acp  (cytosol)
   Genes: HFBJIN_10905 or HFBJIN_12485 or HFBJIN_17465 or HFBJIN_19930

43. fatty-acyl-ACP hydrolase (rxn08434_c0), EC 3.1.2.14
   H2O + Myristoyl-ACP => H+ + ACP + Myristic acid  (cytosol)

44. Tetradecanoyl-[acyl-carrier protein]:malonyl-CoA C-acyltransferase(decarboxylating, oxoacyl- and enoyl-reducing and thioester-hydrolysing) (rxn05351_c0), EC 2.3.1.86, 2.3.1.85
   H+ + NADPH + (2E)-Tetradecenoyl-[acp] => NADP + Myristoyl-ACP  (cytosol)
   Genes: HFBJIN_05825 or HFBJIN_10905 or HFBJIN_19930

45. (3R)-3-Hydroxybutanoyl-[acyl-carrier protein]:NADP+ oxidoreductase (rxn05339_c0), EC 2.3.1.86
   NADP + (R)-3-Hydroxybutanoyl-[acyl-carrier protein] <=> H+ + NADPH + Acetoacetyl-ACP  (cytosol)
   Genes: HFBJIN_10905 or HFBJIN_12485 or HFBJIN_17465 or HFBJIN_19930

46. Acyl-[acyl-carrier-protein]:malonyl-[acyl-carrier-protein] C-acyltransferase (decarboxylating) (rxn05347_c0), EC 2.3.1.179, 2.3.1.41
   H+ + Malonyl-acyl-carrierprotein- + Acetyl-ACP => CO2 + Acetoacetyl-ACP + ACP  (cytosol)
   Genes: HFBJIN_05810 or HFBJIN_05830 or HFBJIN_10905 or HFBJIN_20365

47. Dodecanoyl-[acyl-carrier protein]: malonyl-CoA C-acyltransferase(decarboxylating, oxoacyl- and enoyl-reducing and thioester-hydrolysing) (rxn05355_c0), EC 2.3.1.86, 2.3.1.85
   H+ + NADPH + (2E)-Dodecenoyl-[acp] => NADP + Dodecanoyl-ACP  (cytosol)
   Genes: HFBJIN_05825 or HFBJIN_10905 or HFBJIN_19930

48. acyl-[acyl-carrier-protein]:NAD+ oxidoreductase (rxn05994_c0), EC 1.3.1.9
   H+ + NADH + trans-2,3-Dehydroacyl-[acyl-carrier protein] => NAD + Acyl-[acyl-carrier protein]  (cytosol)
   Genes: HFBJIN_10850

49. Acyl-[acyl-carrier protein]:NADP+ oxidoreductase (A-specific) (rxn05995_c0), EC 1.3.1.10, 1.3.1.104, 1.3.1.39
   H+ + NADPH + trans-2,3-Dehydroacyl-[acyl-carrier protein] => NADP + Acyl-[acyl-carrier protein]  (cytosol)
   Genes: HFBJIN_05825 or HFBJIN_19930

50. (3R)-3-Hydroxypalmitoyl-[acyl-carrier protein] hydro-lyase (rxn06698_c0), EC 4.2.1.59, 4.2.1.58, 4.2.1.60, 4.2.1.61
   R-3-hydroxypalmitoyl-acyl-carrierprotein- <=> H2O + 2-Hexadecenoyl-[acyl-carrier protein]  (cytosol)
   Genes: HFBJIN_05840

51. rxn07579 (rxn07579_c0), EC 1.3.1.9
   H+ + NADH + (2E)-Octadecenoyl-[acp] => NAD + Stearoyl-[acyl-carrier protein]  (cytosol)
   Genes: HFBJIN_10850

52. RXN-9548 (rxn34724_c0), EC 3.1.2.14
   H2O + Stearoyl-[acyl-carrier protein] => H+ + ACP + ocdca  (cytosol)

53. 3-oxoacyl-[acyl-carrier-protein] reductase (n-C12:1) (rxn07987_c0), EC 1.1.1.100
   H+ + NADPH + 3-oxo-cis-dodec-5-enoyl-[acyl-carrier protein] <=> NADP + (R)-3-hydroxy-cis-dodec-5-enoyl-[acyl-carrier protein]  (cytosol)
   Genes: HFBJIN_12485 or HFBJIN_17465 or HFBJIN_19930

54. 3-hydroxyacyl-[acyl-carrier-protein] dehydratase (n-C12:1) (rxn07976_c0), EC 4.2.1.59, 4.2.1.58, 4.2.1.60, 4.2.1.61
   (R)-3-hydroxy-cis-dodec-5-enoyl-[acyl-carrier protein] => H2O + trans-3-cis-5-dodecenoyl-[acyl-carrier protein]  (cytosol)
   Genes: HFBJIN_05840

55. enoyl-[acyl-carrier-protein] reductase (NADH) (n-C12:1) (rxn08386_c0), EC 1.3.1.9
   H+ + NADH + trans-3-cis-5-dodecenoyl-[acyl-carrier protein] <=> NAD + cis-dodec-5-enoyl-[acyl-carrier protein]  (cytosol)
   Genes: HFBJIN_10850

56. enoyl-[acyl-carrier-protein] reductase (NADPH) (n-C12:1) (rxn08387_c0), EC 1.3.1.104, 1.3.1.10
   H+ + NADPH + trans-3-cis-5-dodecenoyl-[acyl-carrier protein] <=> NADP + cis-dodec-5-enoyl-[acyl-carrier protein]  (cytosol)
   Genes: HFBJIN_05825 or HFBJIN_19930

57. 3-oxoacyl-[acyl-carrier-protein] reductase (n-C14:1) (rxn07989_c0), EC 1.1.1.100
   H+ + NADPH + 3-oxo-cis-myristol-7-eoyl-[acyl-carrier protein] <=> NADP + (R)-3-hydroxy-cis-myristol-7-eoyl-[acyl-carrier protein]  (cytosol)
   Genes: HFBJIN_12485 or HFBJIN_17465 or HFBJIN_19930

58. 3-hydroxyacyl-[acyl-carrier-protein] dehydratase (n-C14:1) (rxn07977_c0), EC 4.2.1.59, 4.2.1.58, 4.2.1.60, 4.2.1.61
   (R)-3-hydroxy-cis-myristol-7-eoyl-[acyl-carrier protein] => H2O + trans-3-cis-7-myristoleoyl-[acyl-carrier protein]  (cytosol)
   Genes: HFBJIN_05840

59. enoyl-[acyl-carrier-protein] reductase (NADH) (n-C14:1) (rxn08390_c0), EC 1.3.1.9
   H+ + NADH + trans-3-cis-7-myristoleoyl-[acyl-carrier protein] <=> NAD + Tetradecenoyl-ACP  (cytosol)
   Genes: HFBJIN_10850

60. enoyl-[acyl-carrier-protein] reductase (NADPH) (n-C14:1) (rxn08391_c0), EC 1.3.1.104, 1.3.1.10
   H+ + NADPH + trans-3-cis-7-myristoleoyl-[acyl-carrier protein] <=> NADP + Tetradecenoyl-ACP  (cytosol)
   Genes: HFBJIN_05825 or HFBJIN_19930

61. 3-oxoacyl-[acyl-carrier-protein] reductase (n-C16:1) (rxn07991_c0), EC 1.1.1.100
   H+ + NADPH + 3-oxo-cis-palm-9-eoyl-[acyl-carrier protein] <=> NADP + (R)-3-hydroxy-cis-palm-9-eoyl-[acyl-carrier protein]  (cytosol)
   Genes: HFBJIN_12485 or HFBJIN_17465 or HFBJIN_19930

62. 3-hydroxyacyl-[acyl-carrier-protein] dehydratase (n-C16:1) (rxn07978_c0), EC 4.2.1.59, 4.2.1.58, 4.2.1.60, 4.2.1.61
   (R)-3-hydroxy-cis-palm-9-eoyl-[acyl-carrier protein] => H2O + trans-3-cis-9-palmitoleoyl-[acyl-carrier protein]  (cytosol)
   Genes: HFBJIN_05840

63. enoyl-[acyl-carrier-protein] reductase (NADH) (n-C16:1) (rxn08394_c0), EC 1.3.1.9
   H+ + NADH + trans-3-cis-9-palmitoleoyl-[acyl-carrier protein] <=> NAD + Hexadecenoyl-ACP  (cytosol)
   Genes: HFBJIN_10850

64. enoyl-[acyl-carrier-protein] reductase (NADPH) (n-C16:1) (rxn08395_c0), EC 1.3.1.104, 1.3.1.10
   H+ + NADPH + trans-3-cis-9-palmitoleoyl-[acyl-carrier protein] <=> NADP + Hexadecenoyl-ACP  (cytosol)
   Genes: HFBJIN_05825 or HFBJIN_19930

65. 3-oxoacyl-[acyl-carrier-protein] reductase (n-C18:0) (rxn07992_c0), EC 1.1.1.100
   H+ + NADPH + 3-Oxooctadecanoyl-[acyl-carrier protein] <=> NADP + R-3-Hydroxyoctadecanoyl-acyl-carrierprotein-  (cytosol)
   Genes: HFBJIN_12485 or HFBJIN_17465 or HFBJIN_19930

66. 3-hydroxyacyl-[acyl-carrier-protein] dehydratase (n-C18:0) (rxn07979_c0), EC 4.2.1.59, 4.2.1.58, 4.2.1.60, 4.2.1.61
   R-3-Hydroxyoctadecanoyl-acyl-carrierprotein- => H2O + trans-octadec-2-enoyl-[acyl-carrier protein]  (cytosol)
   Genes: HFBJIN_05840

67. 3-oxoacyl-[acyl-carrier-protein] reductase (n-C18:1) (rxn07993_c0), EC 1.1.1.100
   H+ + NADPH + 3-oxo-cis-vacc-11-enoyl-[acyl-carrier protein] <=> NADP + (R)-3-hydroxy-cis-vacc-11-enoyl-[acyl-carrier protein]  (cytosol)
   Genes: HFBJIN_12485 or HFBJIN_17465 or HFBJIN_19930

68. 3-hydroxyacyl-[acyl-carrier-protein] dehydratase (n-C18:1) (rxn07980_c0), EC 4.2.1.59, 4.2.1.58, 4.2.1.60, 4.2.1.61
   (R)-3-hydroxy-cis-vacc-11-enoyl-[acyl-carrier protein] => H2O + trans-3-cis-11-vacceoyl-[acyl-carrier protein]  (cytosol)
   Genes: HFBJIN_05840

69. enoyl-[acyl-carrier-protein] reductase (NADH) (n-C18:1) (rxn08398_c0), EC 1.3.1.9
   H+ + NADH + trans-3-cis-11-vacceoyl-[acyl-carrier protein] <=> NAD + Octadecenoyl-ACP  (cytosol)
   Genes: HFBJIN_10850

70. enoyl-[acyl-carrier-protein] reductase (NADPH) (n-C18:1) (rxn08399_c0), EC 1.3.1.104, 1.3.1.10
   H+ + NADPH + trans-3-cis-11-vacceoyl-[acyl-carrier protein] <=> NADP + Octadecenoyl-ACP  (cytosol)
   Genes: HFBJIN_05825 or HFBJIN_19930

71. fatty-acyl-ACP hydrolase (rxn09456_c0), EC 3.1.2.14
   H2O + Octadecanoyl-ACP => H+ + ACP + ocdca  (cytosol)

Genes: HFBJIN_05660, HFBJIN_10850, HFBJIN_10905, HFBJIN_05840, HFBJIN_12485, HFBJIN_17465, HFBJIN_19930, HFBJIN_05810, HFBJIN_05830, HFBJIN_20365, HFBJIN_05825, HFBJIN_03300, HFBJIN_07820, HFBJIN_24465